Lipopolysaccharide biosynthesis in Salmonella enterica subsp enterica serovar Montevideo str SARB30
Subsystem of AGORA2 Salmonella enterica subsp enterica serovar Montevideo str SARB30, a genome-scale metabolic model of Salmonella enterica subsp enterica serovar Montevideo str SARB30, version 2.01. It holds 30 reactions and 31 genes.

1. 3-deoxy-D-manno-octulosonic-acid 8-phosphate synthease, reversible, EC 2.5.1.55
   D-Arabinose 5-phosphate + H2O + Phosphoenolpyruvate ⇌ 3-Deoxy-D-manno-octulosonate 8-phosphate + phosphate  (cytosol)
   Genes: SEEM030_RS33090

2. 3-deoxy-manno-octulosonate-8-phosphatase, EC 3.1.3.45
   H2O + 3-Deoxy-D-manno-octulosonate 8-phosphate → 3-Deoxy-D-manno-2-octulosonate + phosphate  (cytosol)
   Genes: SEEM030_RS29810

3. 3-deoxy-manno-octulosonate cytidylyltransferase, EC 2.7.7.38
   CTP + 3-Deoxy-D-manno-2-octulosonate → CMP-3-deoxy-D-manno-octulosonate + Diphosphate  (cytosol)
   Genes: (SEEM030_RS35265 or WP_000011576.1) or (WP_000922422.1 or SEEM030_RS25810)

4. 3-deoxy-D-manno-octulosonic acid transferase, EC 2.4.99.13
   CMP-3-deoxy-D-manno-octulosonate + KDO-lipid IV(A) ⇌ CMP + H+ + KDO(2)-lipid IV(A)  (cytosol)

5. Endotoxin Synthesis (lauroyl transferase), EC 2.3.1.-
   Dodecanoyl-ACP (n-C12:0ACP) + KDO(2)-lipid IV(A) → acyl carrier protein + KDO(2)-lipid IV(A) with laurate  (cytosol)
   Genes: SEEM030_RS33625 or WP_000163973.1 or SEEM030_RS25595 or SEEM030_RS32520

6. Endotoxin Synthesis (myristoyl transferase), EC 2.3.1.-
   KDO(2)-lipid IV(A) with laurate + Myristoyl-ACP (n-C14:0ACP) → acyl carrier protein + KDO(2)-lipid (A)  (cytosol)
   Genes: WP_000448397.1

7. heptosyltransferase I (LPS core synthesis), EC 2.4.1.-
   ADP-L-glycero-D-manno-heptose + KDO(2)-lipid (A) → ADP + H+ + heptosyl-kdo2-lipidA  (cytosol)
   Genes: SEEM030_RS42820

8. heptosyltransferase II (LPS core synthesis), EC 2.4.1.-
   ADP-L-glycero-D-manno-heptose + heptosyl-kdo2-lipidA → ADP + H+ + heptosyl-heptosyl-kdo2-lipidA  (cytosol)
   Genes: SEEM030_RS42825

9. LPS heptose kinase I (LPS core synthesis), EC 2.7.1.166
   ATP + heptosyl-heptosyl-kdo2-lipidA → ADP + H+ + phospho-heptosyl-heptosyl-kdo2-lipidA  (cytosol)
   Genes: SEEM030_RS42775

10. heptosyltransferase III (LPS core synthesis), EC 2.4.1.-
   ADP-L-glycero-D-manno-heptose + phospho-heptosyl-heptosyl-kdo2-lipidA → ADP + H+ + heptosyl-phospho-heptosyl-heptosyl-kdo2-lipidA  (cytosol)
   Genes: SEEM030_RS42765

11. LPS heptose kinase II (LPS core synthesis), EC 2.7.1.167
   ATP + heptosyl-phospho-heptosyl-heptosyl-kdo2-lipidA → ADP + H+ + phospho-heptosyl-phospho-heptosyl-heptosyl-kdo2-lipidA  (cytosol)
   Genes: SEEM030_RS42800

12. 3-deoxy-D-manno-octulosonic acid transferase III (LPS core biosynthesis), EC 2.4.99.12
   CMP-3-deoxy-D-manno-octulosonate + phospho-heptosyl-phospho-heptosyl-heptosyl-kdo2-lipidA → CMP + H+ + kdo-phospho-heptosyl-phospho-heptosyl-heptosyl-kdo2-lipidA  (cytosol)
   Genes: SEEM030_RS42805

13. rhamnosyltransferase I (LPS core biosynthesis), EC 2.4.1.-
   dTDP-L-rhamnose + kdo-phospho-heptosyl-phospho-heptosyl-heptosyl-kdo2-lipidA → dTDP + H+ + inner core oligosaccharide lipid A (E coli)  (cytosol)

14. glucosyltransferase I (LPS core synthesis), EC 2.4.1.-
   inner core oligosaccharide lipid A (E coli) + UDPglucose → glucosyl-inner core oligosaccharide lipid A + H+ + UDP  (cytosol)
   Genes: SEEM030_RS42770

15. galactosyltransferase I (LPS core synthesis), EC 2.4.1.-
   glucosyl-inner core oligosaccharide lipid A + UDPglucose → galactosyl-glucosyl-inner core oligosaccharide lipid A + H+ + UDP  (cytosol)
   Genes: SEEM030_RS42785

16. glucosyltransferase II (LPS core synthesis), EC 2.4.1.-
   galactosyl-glucosyl-inner core oligosaccharide lipid A + UDPglucose → glucosyl-galactosyl-glucosyl-inner core oligosaccharide lipid A + H+ + UDP  (cytosol)

17. glucosyltransferase III (LPS core synthesis), EC 2.4.1.-
   glucosyl-galactosyl-glucosyl-inner core oligosaccharide lipid A + UDPglucose → glucosyl-glucosyl-galactosyl-glucosyl-inner core oligosaccharide lipid A + H+ + UDP  (cytosol)

18. heptosyltransferase IV (LPS core synthesis), EC 2.4.1.56
   ADP-L-glycero-D-manno-heptose + glucosyl-glucosyl-galactosyl-glucosyl-inner core oligosaccharide lipid A → ADP + core oligosaccharide lipid A + H+  (cytosol)
   Genes: SEEM030_RS42810

19. 3-deoxy-D-manno-octulosonic acid transferase, EC 2.4.99.12
   CMP-3-deoxy-D-manno-octulosonate + 2,3,23-Tetrakis(beta-hydroxymyristoyl)-D-glucosaminyl-1,6-beta-D-glucosamine 1,4-bisphosphate → CMP + H+ + KDO-lipid IV(A)  (cytosol)

20. sedoheptulose 7-phosphate isomerase (reversible), EC 5.3.1.-
   Sedoheptulose 7-phosphate ⇌ D-Glycero-D-manno-heptose 7-phosphate  (cytosol)

21. D-glycero-D-manno-heptose 7-phosphate kinase, EC 2.7.1.167, 2.7.7.70
   ATP + D-Glycero-D-manno-heptose 7-phosphate → ADP + D-Glycero-D-manno-heptose 1,7-bisphosphate + H+  (cytosol)

22. D-glycero-D-manno-heptose 1,7-bisphosphate phosphatase, EC 3.1.3.82, 3.1.3.83
   D-Glycero-D-manno-heptose 1,7-bisphosphate + H2O → D-Glycero-D-manno-heptose 1-phosphate + phosphate  (cytosol)
   Genes: SEEM030_RS25680 or WP_000830105.1

23. D-glycero-D-manno-hepose 1-phosphate adenyltransferase, EC 2.7.1.167, 2.7.7.70
   ATP + D-Glycero-D-manno-heptose 1-phosphate + H+ → ADP-D-glycero-D-manno-heptose + Diphosphate  (cytosol)

24. ADP-D-glycero-D-manno-heptose epimerase, EC 5.1.3.20
   ADP-D-glycero-D-manno-heptose → ADP-L-glycero-D-manno-heptose  (cytosol)
   Genes: SEEM030_RS42830

25. dTDP-4-dehydrorhamnose reductase, reversible, EC 1.1.1.133
   dTDP-4-dehydro-6-deoxy-L-mannose(2-) + H+ + NADPH ⇌ dTDP-L-rhamnose + NADP+  (cytosol)

26. UDP-3-O-acetylglucosamine deacetylase, EC 3.5.1.108
   H2O + UDP-3-O-(3-hydroxytetradecanoyl)-N-acetylglucosamine → Acetate + UDP-3-O-(3-hydroxytetradecanoyl)-D-glucosamine  (cytosol)
   Genes: SEEM030_RS26245 or WP_000595487.1

27. UDP-3-O-(3-hydroxymyristoyl)glucosamine acyltransferase, EC 2.3.1.191
   (R)-3-Hydroxytetradecanoyl-[acyl-carrier protein] + UDP-3-O-(3-hydroxytetradecanoyl)-D-glucosamine → acyl carrier protein + H+ + UDP-2,3-bis(3-hydroxytetradecanoyl)glucosamine  (cytosol)
   Genes: SEEM030_RS25790

28. Lipid A disaccaride synthase, EC 2.4.1.182
   2,3-Bis(3-hydroxytetradecanoyl)-beta-D-glucosaminyl 1-phosphate + UDP-2,3-bis(3-hydroxytetradecanoyl)glucosamine → H+ + Lipid A Disaccharide + UDP  (cytosol)
   Genes: WP_000226530.1 or SEEM030_RS25775

29. Tetraacyldisaccharide 4kinase, EC 2.7.1.130
   ATP + Lipid A Disaccharide → ADP + H+ + 2,3,23-Tetrakis(beta-hydroxymyristoyl)-D-glucosaminyl-1,6-beta-D-glucosamine 1,4-bisphosphate  (cytosol)
   Genes: SEEM030_RS35250 or WP_000561679.1

30. UDP-sugar hydrolase, EC 3.6.1.45
   H2O + UDP-2,3-bis(3-hydroxytetradecanoyl)glucosamine → 2 H+ + 2,3-Bis(3-hydroxytetradecanoyl)-beta-D-glucosaminyl 1-phosphate + UMP  (cytosol)
   Genes: SEEM030_RS35440